AGORA2 Enorma massiliensis phI: NAD metabolism
Organism: Enorma massiliensis phI
13 reactions and 9 genes.

reaction | equation | compartment | EC | gene rule | PMID
NADDP: NAD diphosphatase | H2O + NAD+ → AMP + 2 H+ + NMN | cytosol | 3.6.1.22, 3.6.1.9 | nudC [HGEM_RS08015] | -
NMNAT: nicotinamide-nucleotide adenylyltransferase | ATP + H+ + NMN → NAD+ + Diphosphate | cytosol | 2.7.7.1, 2.7.7.18 | nadD [HGEM_RS05225] | -
NADK: NAD Kinase | ATP + NAD+ → ADP + H+ + NADP+ | cytosol | 2.7.1.23 | HGEM_RS05360 | -
NADK2: NAD kinase (dTTP) | dTTP + NAD+ → dTDP + H+ + NADP+ | cytosol | 2.7.1.23 | HGEM_RS05360 | -
PNP: Purine-Nucleoside Phosphorylase | phosphate + N-Ribosylnicotinamide ⇌ H+ + Nicotinamide + alpha-D-Ribose 1-phosphate | cytosol | 2.4.2.-, 2.4.2.1 | deoD [HGEM_RS07605] | -
NNAM: nicotinamidase | H2O + Nicotinamide → Nicotinate + Ammonium | cytosol | 3.5.1.19 | HGEM_RS07450 or HGEM_RS02685 | -
NAMNPP: nicotinic acid mononucleotide pyrophosphorylase | ATP + H2O + Nicotinate + 5-Phospho-alpha-D-ribose 1-diphosphate → ADP + Nicotinate D-ribonucleotide + phosphate + Diphosphate | cytosol | 6.3.4.21 | HGEM_RS06220 | -
NNATr: Nicotinate-Nucleotide Adenylyltransferase | ATP + H+ + Nicotinate D-ribonucleotide → Deamino-NAD+ + Diphosphate | cytosol | 2.7.7.1, 2.7.7.18 | nadD [HGEM_RS05225] | -
NADS1: NAD synthase (nh3) | ATP + Deamino-NAD+ + Ammonium → AMP + H+ + NAD+ + Diphosphate | cytosol | 6.3.1.5, 6.3.5.1 | HGEM_RS03785 | -
NNDMBRT: Nicotinate-nucleotide dimethylbenzimidazole phosphoribosyltransferase | 5,6-Dimethylbenzimidazole + Nicotinate D-ribonucleotide → N1-(5-Phospho-alpha-D-ribosyl)-5,6-dimethylbenzimidazole + H+ + Nicotinate | cytosol | 2.4.2.21 | - | -
NAPRT: NAPRTase | H+ + Nicotinate + 5-Phospho-alpha-D-ribose 1-diphosphate → Nicotinate D-ribonucleotide + Diphosphate | cytosol | 2.4.2.11 | HGEM_RS06220 | -
NT5C: Nicotinate D-Ribonucleotide Phosphohydrolase | H2O + Nicotinate D-ribonucleotide → Nicotinate D-ribonucleoside + phosphate | cytosol | 3.1.3.-, 3.1.3.5 | HGEM_RS09515 | -
NP1_r: nucleotide phosphatase | H+ + Nicotinate + alpha-D-Ribose 1-phosphate ⇌ Nicotinate D-ribonucleoside + phosphate | cytosol | 2.4.2.1 | deoD [HGEM_RS07605] | -